Lu2021-Genome scale metabolic models for yeast species of clade Pichiaceae (rpazuki/Organisms-Of-Interest): Reactions with no subsystem (part 7 of 11)
Organism: an organism or community that the file does not name
1846 reactions and 320 genes.

reaction | equation | compartment | EC | gene rule | PMID
r_1836: hexadecenoate (n-C16:1) transport | palmitoleate [extracellular] <=> palmitoleate [cytoplasm] | several | - | - | -
r_3976: palmitoleate [cytoplasm] SLIME rxn | palmitoleate => 0.253405 fatty acid backbone + 0.254413 C16:1 chain | cytoplasm | - | - | -
r_1775: fatty acid transport | palmitoleate [cytoplasm] <=> palmitoleate [peroxisome] | several | - | - | -
r_3511: palmitoleate transport, cytoplasm-ER membrane | palmitoleate [cytoplasm] <=> palmitoleate [endoplasmic reticulum membrane] | several | - | - | -
r_3572: hexadecenoate (n-C16:1) transport, cytoplasm-lipid particle | palmitoleate [cytoplasm] <=> palmitoleate [lipid particle] | several | - | - | -
r_3609: palmitoleate transport, cell envelope-cytoplasm | palmitoleate [cell envelope] <=> palmitoleate [cytoplasm] | several | - | - | -
r_1839: hydrogen peroxide transport | hydrogen peroxide [cytoplasm] <=> hydrogen peroxide [nucleus] | several | - | - | -
r_1840: hydroxymethylglutaryl-CoA transport | 3-hydroxy-3-methylglutaryl-CoA [cytoplasm] <=> 3-hydroxy-3-methylglutaryl-CoA [mitochondrion] | several | - | - | -
r_1842: hypoxanthine transport | hypoxanthine [extracellular] <=> hypoxanthine [cytoplasm] | several | - | - | -
r_1848: inosine transport | inosine [extracellular] => inosine [cytoplasm] | several | - | - | -
r_1850: insosine kinase | ATP + inosine => ADP + H+ + IMP | cytoplasm | - | - | -
r_1871: L-1-pyrroline-3-hydroxy-5-carboxylate spontaneous conversion to L-4-hydroxyglutamate semialdehyde | 1-pyrroline-3-hydroxy-5-carboxylic acid + H+ + H2O => L-4-hydroxyglutamic semialdehyde | mitochondrion | - | - | -
r_1872: L-2-amino-3-oxobutanoate decarboxylation (spontaneous) | H+ + L-2-amino-3-oxobutanoate => aminoacetone + carbon dioxide | cytoplasm | - | - | -
r_0200: Aminoacetone:oxygen oxidoreductase(deaminating)(flavin-containing) | aminoacetone + H2O + oxygen => ammonium + hydrogen peroxide + methylglyoxal | cytoplasm | - | Komagataella_pastoris@Seq_2338 or Komagataella_pastoris@Seq_3107 or Komagataella_pastoris@Seq_3151 | 3086094
r_1876: L-arabinitol transport | L-arabinitol [extracellular] <=> L-arabinitol [cytoplasm] | several | - | - | -
r_4489: L-arabinitol:NAD+ 4-oxidoreductase (L-xylulose-forming) | L-arabinitol + NAD => H+ + NADH + L-xylulose | cytoplasm | 1.1.1.12 | - | -
r_1877: L-arabinoase transport | L-arabinose [extracellular] <=> L-arabinose [cytoplasm] | several | - | YHR096C [Komagataella_pastoris@Seq_1216] | -
r_1882: L-carnitine transport | (R)-carnitine [mitochondrion] => (R)-carnitine [cytoplasm] | several | - | YOR100C [Komagataella_pastoris@Seq_3790] | -
r_1884: L-erythro-4-hydroxyglutamate transport | erythro-4-hydroxy-L-glutamic acid [cytoplasm] <=> erythro-4-hydroxy-L-glutamic acid [mitochondrion] | several | - | - | -
r_1885: L-erythro-4-hydroxyglutamate transport | erythro-4-hydroxy-L-glutamic acid [cytoplasm] <=> erythro-4-hydroxy-L-glutamic acid [peroxisome] | several | - | - | -
r_1887: L-glutamate 5-semialdehyde dehydratase | L-glutamic 5-semialdehyde <=> 1-pyrroline-5-carboxylate + H+ + H2O | cytoplasm | - | - | -
r_1895: L-homoserine transport | L-homoserine [extracellular] <=> L-homoserine [cytoplasm] | several | - | - | -
r_1898: L-isoleucine transport | L-isoleucine [mitochondrion] => L-isoleucine [cytoplasm] | several | - | - | -
r_1908: L-sorbitol transport | L-glucitol [extracellular] <=> L-glucitol [cytoplasm] | several | - | YHR096C [Komagataella_pastoris@Seq_1216] | -
r_1910: L-sorbose transport | L-sorbose [extracellular] <=> L-sorbose [cytoplasm] | several | - | YHR096C [Komagataella_pastoris@Seq_1216] | -
r_4221: D-Iditol:NAD+ 2-oxidoreductase | NAD + L-iditol <=> H+ + L-sorbose + NADH | cytoplasm | 1.1.1.14 | YJR159W [Komagataella_pastoris@Seq_2263] | -
r_1932: mannan transport | mannan [cytoplasm] <=> mannan [endoplasmic reticulum] | several | - | - | -
r_1937: MIPC transport | mannosylinositol phosphorylceramide A (C24) [Golgi] <=> mannosylinositol phosphorylceramide A (C24) [endoplasmic reticulum] | several | - | - | -
r_1938: MIPC transport | mannosylinositol phosphorylceramide B (C24) [Golgi] <=> mannosylinositol phosphorylceramide B (C24) [endoplasmic reticulum] | several | - | - | -
r_1939: MIPC transport | mannosylinositol phosphorylceramide B' (C24) [Golgi] <=> mannosylinositol phosphorylceramide B' (C24) [endoplasmic reticulum] | several | - | - | -
r_1940: MIPC transport | mannosylinositol phosphorylceramide C (C24) [Golgi] <=> mannosylinositol phosphorylceramide C (C24) [endoplasmic reticulum] | several | - | - | -
r_1941: MIPC transport | mannosylinositol phosphorylceramide D (C24) [Golgi] <=> mannosylinositol phosphorylceramide D (C24) [endoplasmic reticulum] | several | - | - | -
r_1942: MIPC transport | mannosylinositol phosphorylceramide A (C26) [Golgi] <=> mannosylinositol phosphorylceramide A (C26) [endoplasmic reticulum] | several | - | - | -
r_1943: MIPC transport | mannosylinositol phosphorylceramide B (C26) [Golgi] <=> mannosylinositol phosphorylceramide B (C26) [endoplasmic reticulum] | several | - | - | -
r_1944: MIPC transport | mannosylinositol phosphorylceramide B' (C26) [Golgi] <=> mannosylinositol phosphorylceramide B' (C26) [endoplasmic reticulum] | several | - | - | -
r_1945: MIPC transport | mannosylinositol phosphorylceramide C (C26) [Golgi] <=> mannosylinositol phosphorylceramide C (C26) [endoplasmic reticulum] | several | - | - | -
r_1946: MIPC transport | mannosylinositol phosphorylceramide D (C26) [Golgi] <=> mannosylinositol phosphorylceramide D (C26) [endoplasmic reticulum] | several | - | - | -
r_1964: NADPH transport | NADPH [cytoplasm] <=> NADPH [endoplasmic reticulum] | several | - | - | -
r_1965: NH3 transport | ammonium [cytoplasm] <=> ammonium [mitochondrion] | several | - | - | -
r_1972: NMN transport | NMN [extracellular] => NMN [cytoplasm] | several | - | - | -
r_1970: NMN transport | NMN [cytoplasm] <=> NMN [nucleus] | several | - | - | -
r_1971: NMN transport | NMN [cytoplasm] <=> NMN [peroxisome] | several | - | - | -
r_1977: O2 transport | oxygen [cytoplasm] <=> oxygen [endoplasmic reticulum] | several | - | - | -
r_1978: O2 transport | oxygen [cytoplasm] <=> oxygen [mitochondrion] | several | - | - | -
r_1979: O2 transport | oxygen [extracellular] <=> oxygen [cytoplasm] | several | - | - | -
r_1980: O2 transport | oxygen [cytoplasm] <=> oxygen [peroxisome] | several | - | - | -
r_1981: octadecanoate (n-C18:0) transport | stearate [extracellular] <=> stearate [cytoplasm] | several | - | - | -
r_1236: octadecanoate (n-C18:0) transport | stearate [cytoplasm] <=> stearate [peroxisome] | several | - | YKL188C [Komagataella_pastoris@Seq_4277] and YPL147W [Komagataella_pastoris@Seq_106] | 8993619
r_3977: stearate [cytoplasm] SLIME rxn | stearate => 0.283475 fatty acid backbone + 0.284483 C18:0 chain | cytoplasm | - | - | -
r_3512: stearate transport, cytoplasm-ER membrane | stearate [cytoplasm] <=> stearate [endoplasmic reticulum membrane] | several | - | - | -
r_3573: octadecanoate (n-C18:0) transport, cytoplasm-lipid particle | stearate [cytoplasm] <=> stearate [lipid particle] | several | - | - | -
r_3610: stearate transport, cell envelope-cytoplasm | stearate [cell envelope] <=> stearate [cytoplasm] | several | - | - | -
r_3679: stearate transport, mitochondrial membrane-cytoplasm | stearate [mitochondrial membrane] <=> stearate [cytoplasm] | several | - | - | -
r_1990: oxidized glutathione uniport | glutathione disulfide [extracellular] => glutathione disulfide [cytoplasm] | several | - | YJL212C [Komagataella_pastoris@Seq_3750] | -
r_1995: palmitoyl-CoA transport | palmitoyl-CoA [cytoplasm] <=> palmitoyl-CoA [endoplasmic reticulum] | several | - | - | -
r_1996: panthetheine 4'-phosphate transport | pantetheine 4'-phosphate [cytoplasm] <=> pantetheine 4'-phosphate [mitochondrion] | several | - | - | -
r_1997: panthetheine-phosphate adenylyltransferase | ATP + H+ + pantetheine 4'-phosphate => 3'-dephospho-CoA + diphosphate | mitochondrion | - | - | -
r_1998: PAP uniport | adenosine 3',5'-bismonophosphate [extracellular] <=> adenosine 3',5'-bismonophosphate [cytoplasm] | several | - | - | -
r_1642: adenosine 3',5'-bisphosphate transport | adenosine 3',5'-bismonophosphate [cytoplasm] <=> adenosine 3',5'-bismonophosphate [mitochondrion] | several | - | YPR011C [Komagataella_pastoris@Seq_2300] | -
r_2008: phosphate transport | phosphate [cytoplasm] <=> phosphate [vacuole] | several | - | YCR037C [Komagataella_pastoris@Seq_1495] | -
r_2022: protoporphyrinogen IX transport | protoporphyrinogen [cytoplasm] <=> protoporphyrinogen [mitochondrion] | several | - | - | -
r_2032: pyrophosphate transport | diphosphate [cytoplasm] <=> diphosphate [mitochondrion] | several | - | - | -
r_2041: ribose transporter | D-ribose [extracellular] => D-ribose [cytoplasm] | several | - | YHR096C [Komagataella_pastoris@Seq_1216] | -
r_2053: squalene transport | squalene [cytoplasm] <=> squalene [endoplasmic reticulum] | several | - | - | -
r_2054: squalene-2,3-epoxide transport | (S)-2,3-epoxysqualene [endoplasmic reticulum] <=> (S)-2,3-epoxysqualene [cytoplasm] | several | - | - | -
r_2064: thiamin phosphatase | H2O + TMP => phosphate + thiamine | cytoplasm | - | YDL024C [Komagataella_pastoris@Seq_2207] | -
r_2069: thiamine-phosphate kinase | ATP + TMP => ADP + TDP | cytoplasm | - | - | -
r_1269: thiamine diphosphate transport | TDP [cytoplasm] => TDP [mitochondrion] | several | - | YGR096W [Komagataella_pastoris@Seq_2670] | 12411483
r_2075: thymidine transport | thymidine [extracellular] <=> thymidine [cytoplasm] | several | - | - | -
r_2074: thymidine kinase (ATP:thymidine) | ATP + thymidine => ADP + dTMP + H+ | cytoplasm | - | - | -
r_1617: 5'-nucleotidase (dTMP) | dTMP + H2O => phosphate + thymidine | cytoplasm | - | Komagataella_pastoris@Seq_3129 | -
r_2080: trehalose vacuolar transport | trehalose [cytoplasm] <=> trehalose [vacuole] | several | - | - | -
r_2084: tryptophol transport | tryptophol [cytoplasm] <=> tryptophol [extracellular] | several | - | - | -
r_2085: tryptophol transport | tryptophol [cytoplasm] <=> tryptophol [mitochondrion] | several | - | - | -
r_2094: water diffusion | H2O [cytoplasm] <=> H2O [endoplasmic reticulum] | several | - | YPR192W [Komagataella_pastoris@Seq_4255] | -
r_2095: water diffusion | H2O [cytoplasm] <=> H2O [Golgi] | several | - | - | -
r_2096: water diffusion | H2O [cytoplasm] <=> H2O [mitochondrion] | several | - | - | -
r_2097: water diffusion | H2O [cytoplasm] <=> H2O [nucleus] | several | - | - | -
r_2098: water diffusion | H2O [cytoplasm] <=> H2O [peroxisome] | several | - | - | -
r_2099: water diffusion | H2O [cytoplasm] <=> H2O [vacuole] | several | - | - | -
r_2101: xanthine transport | 9H-xanthine [extracellular] <=> 9H-xanthine [cytoplasm] | several | - | - | -
r_1091: xanthine phosphoribosyltransferase | 9H-xanthine + PRPP => diphosphate + xanthosine-5-phosphate | cytoplasm | 2.4.2.- | YJR133W [Komagataella_pastoris@Seq_228] | -
r_1620: 5'-nucleotidase (XMP) | H2O + xanthosine-5-phosphate => phosphate + xanthosine | cytoplasm | - | Komagataella_pastoris@Seq_3129 | -
r_2103: xanthosine transport | xanthosine [extracellular] => xanthosine [cytoplasm] | several | - | - | -
r_2125: coenzyme A: cytoplasm to LP | coenzyme A [cytoplasm] <=> coenzyme A [lipid particle] | several | - | - | 22672422
r_2129: proton leak | H+ [cytoplasm] => H+ [mitochondrion] | several | - | - | 22672422
r_2136: 14-demethyllanosterol transport | 14-demethyllanosterol [extracellular] <=> 14-demethyllanosterol [cytoplasm] | several | - | - | -
r_2184: octanoate (n-C8:0) transport | octanoate [extracellular] <=> octanoate [cytoplasm] | several | - | - | -
r_1776: fatty acid transport | octanoate [cytoplasm] <=> octanoate [peroxisome] | several | - | - | -
r_2185: decanoate (n-C10:0) transport | decanoate [extracellular] <=> decanoate [cytoplasm] | several | - | - | -
r_1770: fatty acid transport | decanoate [cytoplasm] <=> decanoate [peroxisome] | several | - | - | -
r_2186: laurate (n-C12:0) transport | laurate [extracellular] <=> laurate [cytoplasm] | several | - | - | -
r_1771: fatty acid transport | laurate [cytoplasm] <=> laurate [peroxisome] | several | - | YKL188C [Komagataella_pastoris@Seq_4277] and YPL147W [Komagataella_pastoris@Seq_106] | -
r_3508: laurate transport, cytoplasm-ER membrane | laurate [cytoplasm] <=> laurate [endoplasmic reticulum membrane] | several | - | - | -
r_3681: laurate transport, ER membrane-lipid particle | laurate [endoplasmic reticulum membrane] <=> laurate [lipid particle] | several | - | - | -
r_2190: butyrate (n-C4:0) transport | butyrate [extracellular] <=> butyrate [cytoplasm] | several | - | YNL065W [Komagataella_pastoris@Seq_4452] | -
r_2229: butyrate (n-C4:0) transport, cytoplasm-peroxisome | butyrate [cytoplasm] <=> butyrate [peroxisome] | several | - | - | -
r_2191: hexanoate (n-C6:0) transport | hexanoate [extracellular] <=> hexanoate [cytoplasm] | several | - | YNL065W [Komagataella_pastoris@Seq_4452] | -
r_2230: hexanoate (n-C6:0) transport, cytoplasm-peroxisome | hexanoate [cytoplasm] <=> hexanoate [peroxisome] | several | - | - | -
r_2192: octadecenoate (n-C18:1) transport | oleate [extracellular] <=> oleate [cytoplasm] | several | - | - | -
r_3978: oleate [cytoplasm] SLIME rxn | oleate => 0.281459 fatty acid backbone + 0.282467 C18:1 chain | cytoplasm | - | - | -
r_2231: octadecenoate (n-C18:1) transport, cytoplasm-peroxisome | oleate [cytoplasm] <=> oleate [peroxisome] | several | - | YKL188C [Komagataella_pastoris@Seq_4277] and YPL147W [Komagataella_pastoris@Seq_106] | -
r_3513: oleate transport, cytoplasm-ER membrane | oleate [cytoplasm] <=> oleate [endoplasmic reticulum membrane] | several | - | - | -
r_3574: octadecenoate (n-C18:1) transport, cytoplasm-lipid particle | oleate [cytoplasm] <=> oleate [lipid particle] | several | - | - | -
r_3611: oleate transport, cell envelope-cytoplasm | oleate [cell envelope] <=> oleate [cytoplasm] | several | - | - | -
r_4613: oleate transport | oleate [cytoplasm] <=> oleate [mitochondrion] | several | - | - | -
r_3514: malonyl-CoA transport, cytoplasm-ER membrane | malonyl-CoA [cytoplasm] <=> malonyl-CoA [endoplasmic reticulum membrane] | several | - | - | -
r_3515: lauroyl-CoA transport, cytoplasm-ER membrane | lauroyl-CoA [cytoplasm] <=> lauroyl-CoA [endoplasmic reticulum membrane] | several | - | - | -
r_3516: myristoyl-CoA transport, cytoplasm-ER membrane | myristoyl-CoA [cytoplasm] <=> myristoyl-CoA [endoplasmic reticulum membrane] | several | - | - | -
r_3517: palmitoyl-CoA transport, cytoplasm-ER membrane | palmitoyl-CoA [cytoplasm] <=> palmitoyl-CoA [endoplasmic reticulum membrane] | several | - | - | -
r_3518: palmitoleoyl-CoA transport, cytoplasm-ER membrane | palmitoleoyl-CoA(4-) [cytoplasm] <=> palmitoleoyl-CoA(4-) [endoplasmic reticulum membrane] | several | - | - | -
r_3519: stearoyl-CoA transport, cytoplasm-ER membrane | stearoyl-CoA [cytoplasm] <=> stearoyl-CoA [endoplasmic reticulum membrane] | several | - | - | -
r_3520: oleoyl-CoA transport, cytoplasm-ER membrane | oleoyl-CoA [cytoplasm] <=> oleoyl-CoA [endoplasmic reticulum membrane] | several | - | - | -
r_3525: H+ transport, cytoplasm-ER membrane | H+ [cytoplasm] <=> H+ [endoplasmic reticulum membrane] | several | - | - | -
r_3526: H2O transport, cytoplasm-ER membrane | H2O [cytoplasm] <=> H2O [endoplasmic reticulum membrane] | several | - | YPR192W [Komagataella_pastoris@Seq_4255] | -
r_3527: CO2 transport, cytoplasm-ER membrane | carbon dioxide [cytoplasm] <=> carbon dioxide [endoplasmic reticulum membrane] | several | - | - | -
r_3528: coenzyme A transport, cytoplasm-ER membrane | coenzyme A [cytoplasm] <=> coenzyme A [endoplasmic reticulum membrane] | several | - | - | -
r_3529: NADPH transport, cytoplasm-ER membrane | NADPH [cytoplasm] <=> NADPH [endoplasmic reticulum membrane] | several | - | - | -
r_3531: O2 transport, cytoplasm-ER membrane | oxygen [cytoplasm] <=> oxygen [endoplasmic reticulum membrane] | several | - | - | -
r_3532: NADH transport, cytoplasm-ER membrane | NADH [cytoplasm] <=> NADH [endoplasmic reticulum membrane] | several | - | - | -
r_3533: NAD transport, cytoplasm-ER membrane | NAD [cytoplasm] <=> NAD [endoplasmic reticulum membrane] | several | - | - | -
r_3534: glycerol 3-phosphate transport, cytoplasm-ER membrane | glycerol 3-phosphate [cytoplasm] <=> glycerol 3-phosphate [endoplasmic reticulum membrane] | several | - | - | -
r_3536: diphosphate transport, cytoplasm-ER membrane | diphosphate [cytoplasm] <=> diphosphate [endoplasmic reticulum membrane] | several | - | - | -
r_3537: phosphate transport, cytoplasm-ER membrane | phosphate [cytoplasm] <=> phosphate [endoplasmic reticulum membrane] | several | - | - | -
r_3538: CTP transport, cytoplasm-ER membrane | CTP [cytoplasm] <=> CTP [endoplasmic reticulum membrane] | several | - | - | -
r_3540: CMP transport, cytoplasm-ER membrane | CMP [cytoplasm] <=> CMP [endoplasmic reticulum membrane] | several | - | - | -
r_3541: CDP-ethanolamine transport, cytoplasm-ER membrane | CDP-ethanolamine [cytoplasm] <=> CDP-ethanolamine [endoplasmic reticulum membrane] | several | - | - | -
r_3542: CDP-choline transport, cytoplasm-ER membrane | CDP-choline [cytoplasm] <=> CDP-choline [endoplasmic reticulum membrane] | several | - | - | -
r_3543: ATP transport, cytoplasm-ER membrane | ATP [cytoplasm] <=> ATP [endoplasmic reticulum membrane] | several | - | - | -
r_3544: AMP transport, cytoplasm-ER membrane | AMP [cytoplasm] <=> AMP [endoplasmic reticulum membrane] | several | - | - | -
r_3570: sn-glycero-3-phosphocholine transport, ER membrane-cytoplasm | sn-glycero-3-phosphocholine [endoplasmic reticulum membrane] <=> sn-glycero-3-phosphocholine [cytoplasm] | several | - | - | -
r_3575: lauroyl-CoA transport, cytoplasm-lipid particle | lauroyl-CoA [cytoplasm] <=> lauroyl-CoA [lipid particle] | several | - | - | -
r_3576: myristoyl-CoA transport, cytoplasm-lipid particle | myristoyl-CoA [cytoplasm] <=> myristoyl-CoA [lipid particle] | several | - | - | -
r_3577: palmitoyl-CoA transport, cytoplasm-lipid particle | palmitoyl-CoA [cytoplasm] <=> palmitoyl-CoA [lipid particle] | several | - | - | -
r_3578: palmitoleoyl-CoA transport, cytoplasm-lipid particle | palmitoleoyl-CoA(4-) [cytoplasm] <=> palmitoleoyl-CoA(4-) [lipid particle] | several | - | - | -
r_3579: stearoyl-CoA transport, cytoplasm-lipid particle | stearoyl-CoA [cytoplasm] <=> stearoyl-CoA [lipid particle] | several | - | - | -
r_3580: oleoyl-CoA transport, cytoplasm-lipid particle | oleoyl-CoA [cytoplasm] <=> oleoyl-CoA [lipid particle] | several | - | - | -
r_3581: glycerol 3-phosphate transport, cytoplasm-lipid particle | glycerol 3-phosphate [cytoplasm] <=> glycerol 3-phosphate [lipid particle] | several | - | - | -
r_3583: NADPH transport, cytoplasm-lipid particle | NADPH [cytoplasm] <=> NADPH [lipid particle] | several | - | - | -
r_3585: ATP transport, cytoplasm-lipid particle | ATP [cytoplasm] <=> ATP [lipid particle] | several | - | - | -
r_3586: AMP transport, cytoplasm-lipid particle | AMP [cytoplasm] <=> AMP [lipid particle] | several | - | - | -
r_3587: diphosphate transport, cytoplasm-lipid particle | diphosphate [cytoplasm] <=> diphosphate [lipid particle] | several | - | - | -
r_3596: H2O transport, cytoplasm-lipid particle | H2O [cytoplasm] <=> H2O [lipid particle] | several | - | - | -
r_3597: glycerol transport, lipid particle-cytoplasm | glycerol [lipid particle] <=> glycerol [cytoplasm] | several | - | - | -
r_1172: glycerol transport via channel | glycerol [cytoplasm] => glycerol [extracellular] | several | - | YLL043W [Komagataella_pastoris@Seq_1126] | -
r_1171: glycerol transport | glycerol [extracellular] + H+ [extracellular] => glycerol [cytoplasm] + H+ [cytoplasm] | several | - | YDR536W [Komagataella_pastoris@Seq_83] or YPL189W [Komagataella_pastoris@Seq_204] | 15703210, 21623372
r_3601: ATP transport, cytoplasm-cell envelope | ATP [cytoplasm] <=> ATP [cell envelope] | several | - | - | -
r_3602: ADP transport, cytoplasm-cell envelope | ADP [cytoplasm] <=> ADP [cell envelope] | several | - | - | -
r_3603: H+ transport, cytoplasm-cell envelope | H+ [cytoplasm] <=> H+ [cell envelope] | several | - | - | -
r_3604: H2O transport, cytoplasm-cell envelope | H2O [cytoplasm] <=> H2O [cell envelope] | several | - | YPR192W [Komagataella_pastoris@Seq_4255] | -
r_3605: phosphate transport, cytoplasm-cell envelope | phosphate [cytoplasm] <=> phosphate [cell envelope] | several | - | YCR037C [Komagataella_pastoris@Seq_1495] or YML123C [Komagataella_pastoris@Seq_1717] or YML123C [Komagataella_pastoris@Seq_2427] | -
r_3612: icosanoyl-CoA transport, cell envelope-cytoplasm | icosanoyl-CoA [cell envelope] <=> icosanoyl-CoA [cytoplasm] | several | - | - | -
r_3521: icosanoyl-CoA transport, cytoplasm-ER membrane | icosanoyl-CoA [cytoplasm] <=> icosanoyl-CoA [endoplasmic reticulum membrane] | several | - | - | -
r_3614: tetracosanoyl-CoA transport, cell envelope-cytoplasm | tetracosanoyl-CoA [cell envelope] <=> tetracosanoyl-CoA [cytoplasm] | several | - | - | -
r_2063: tetracosanoyl-CoA transport | tetracosanoyl-CoA [cytoplasm] <=> tetracosanoyl-CoA [endoplasmic reticulum] | several | - | - | -
r_3523: tetracosanoyl-CoA transport, cytoplasm-ER membrane | tetracosanoyl-CoA [cytoplasm] <=> tetracosanoyl-CoA [endoplasmic reticulum membrane] | several | - | - | -
r_2214: fatty-acid--CoA ligase (lignoceric acid), ER membrane | coenzyme A + ATP + lignoceric acid <=> tetracosanoyl-CoA + AMP + diphosphate | endoplasmic reticulum membrane | - | YBR041W [Komagataella_pastoris@Seq_3755] | 22345606
r_3599: tetracosanoyl-CoA transport, lipid particle-cytoplasm | tetracosanoyl-CoA [lipid particle] <=> tetracosanoyl-CoA [cytoplasm] | several | - | - | -
r_3615: hexacosanoyl-CoA transport, cell envelope-cytoplasm | hexacosanoyl-CoA [cell envelope] <=> hexacosanoyl-CoA [cytoplasm] | several | - | - | -
r_1833: hexacosanoyl-CoA transport | hexacosanoyl-CoA [cytoplasm] <=> hexacosanoyl-CoA [endoplasmic reticulum] | several | - | - | -
r_3524: hexacosanoyl-CoA transport, cytoplasm-ER membrane | hexacosanoyl-CoA [cytoplasm] <=> hexacosanoyl-CoA [endoplasmic reticulum membrane] | several | - | - | -
r_2215: fatty-acid--CoA ligase (cerotic acid), ER membrane | coenzyme A + ATP + cerotic acid <=> hexacosanoyl-CoA + AMP + diphosphate | endoplasmic reticulum membrane | - | YBR041W [Komagataella_pastoris@Seq_3755] | 22345606
r_3600: hexacosanoyl-CoA transport, lipid particle-cytoplasm | hexacosanoyl-CoA [lipid particle] <=> hexacosanoyl-CoA [cytoplasm] | several | - | - | -
r_3616: 1-phosphatidyl-1D-myo-inositol 4,5-bisphosphate (1-16:0, 2-16:1) transport, cell envelope-cytoplasm | 1-phosphatidyl-1D-myo-inositol 4,5-bisphosphate (1-16:0, 2-16:1) [cell envelope] <=> 1-phosphatidyl-1D-myo-inositol 4,5-bisphosphate (1-16:0, 2-16:1) [cytoplasm] | several | - | - | -
r_3632: 1-phosphatidyl-1D-myo-inositol 4,5-bisphosphate (1-16:0, 2-16:1) transport, nucleus-cytoplasm | 1-phosphatidyl-1D-myo-inositol 4,5-bisphosphate (1-16:0, 2-16:1) [nucleus] <=> 1-phosphatidyl-1D-myo-inositol 4,5-bisphosphate (1-16:0, 2-16:1) [cytoplasm] | several | - | - | -
r_3617: 1-phosphatidyl-1D-myo-inositol 4,5-bisphosphate (1-16:1, 2-16:1) transport, cell envelope-cytoplasm | 1-phosphatidyl-1D-myo-inositol 4,5-bisphosphate (1-16:1, 2-16:1) [cell envelope] <=> 1-phosphatidyl-1D-myo-inositol 4,5-bisphosphate (1-16:1, 2-16:1) [cytoplasm] | several | - | - | -
r_3633: 1-phosphatidyl-1D-myo-inositol 4,5-bisphosphate (1-16:1, 2-16:1) transport, nucleus-cytoplasm | 1-phosphatidyl-1D-myo-inositol 4,5-bisphosphate (1-16:1, 2-16:1) [nucleus] <=> 1-phosphatidyl-1D-myo-inositol 4,5-bisphosphate (1-16:1, 2-16:1) [cytoplasm] | several | - | - | -
r_3618: 1-phosphatidyl-1D-myo-inositol 4,5-bisphosphate (1-18:0, 2-16:1) transport, cell envelope-cytoplasm | 1-phosphatidyl-1D-myo-inositol 4,5-bisphosphate (1-18:0, 2-16:1) [cell envelope] <=> 1-phosphatidyl-1D-myo-inositol 4,5-bisphosphate (1-18:0, 2-16:1) [cytoplasm] | several | - | - | -
r_3634: 1-phosphatidyl-1D-myo-inositol 4,5-bisphosphate (1-18:0, 2-16:1) transport, nucleus-cytoplasm | 1-phosphatidyl-1D-myo-inositol 4,5-bisphosphate (1-18:0, 2-16:1) [nucleus] <=> 1-phosphatidyl-1D-myo-inositol 4,5-bisphosphate (1-18:0, 2-16:1) [cytoplasm] | several | - | - | -
r_3619: 1-phosphatidyl-1D-myo-inositol 4,5-bisphosphate (1-18:1, 2-16:1) transport, cell envelope-cytoplasm | 1-phosphatidyl-1D-myo-inositol 4,5-bisphosphate (1-18:1, 2-16:1) [cell envelope] <=> 1-phosphatidyl-1D-myo-inositol 4,5-bisphosphate (1-18:1, 2-16:1) [cytoplasm] | several | - | - | -
r_3635: 1-phosphatidyl-1D-myo-inositol 4,5-bisphosphate (1-18:1, 2-16:1) transport, nucleus-cytoplasm | 1-phosphatidyl-1D-myo-inositol 4,5-bisphosphate (1-18:1, 2-16:1) [nucleus] <=> 1-phosphatidyl-1D-myo-inositol 4,5-bisphosphate (1-18:1, 2-16:1) [cytoplasm] | several | - | - | -
r_3620: 1-phosphatidyl-1D-myo-inositol 4,5-bisphosphate (1-16:0, 2-18:1) transport, cell envelope-cytoplasm | 1-phosphatidyl-1D-myo-inositol 4,5-bisphosphate (1-16:0, 2-18:1) [cell envelope] <=> 1-phosphatidyl-1D-myo-inositol 4,5-bisphosphate (1-16:0, 2-18:1) [cytoplasm] | several | - | - | -
r_3636: 1-phosphatidyl-1D-myo-inositol 4,5-bisphosphate (1-16:0, 2-18:1) transport, nucleus-cytoplasm | 1-phosphatidyl-1D-myo-inositol 4,5-bisphosphate (1-16:0, 2-18:1) [nucleus] <=> 1-phosphatidyl-1D-myo-inositol 4,5-bisphosphate (1-16:0, 2-18:1) [cytoplasm] | several | - | - | -
r_3621: 1-phosphatidyl-1D-myo-inositol 4,5-bisphosphate (1-16:1, 2-18:1) transport, cell envelope-cytoplasm | 1-phosphatidyl-1D-myo-inositol 4,5-bisphosphate (1-16:1, 2-18:1) [cell envelope] <=> 1-phosphatidyl-1D-myo-inositol 4,5-bisphosphate (1-16:1, 2-18:1) [cytoplasm] | several | - | - | -
r_3637: 1-phosphatidyl-1D-myo-inositol 4,5-bisphosphate (1-16:1, 2-18:1) transport, nucleus-cytoplasm | 1-phosphatidyl-1D-myo-inositol 4,5-bisphosphate (1-16:1, 2-18:1) [nucleus] <=> 1-phosphatidyl-1D-myo-inositol 4,5-bisphosphate (1-16:1, 2-18:1) [cytoplasm] | several | - | - | -
r_3622: 1-phosphatidyl-1D-myo-inositol 4,5-bisphosphate (1-18:0, 2-18:1) transport, cell envelope-cytoplasm | 1-phosphatidyl-1D-myo-inositol 4,5-bisphosphate (1-18:0, 2-18:1) [cell envelope] <=> 1-phosphatidyl-1D-myo-inositol 4,5-bisphosphate (1-18:0, 2-18:1) [cytoplasm] | several | - | - | -
r_3638: 1-phosphatidyl-1D-myo-inositol 4,5-bisphosphate (1-18:0, 2-18:1) transport, nucleus-cytoplasm | 1-phosphatidyl-1D-myo-inositol 4,5-bisphosphate (1-18:0, 2-18:1) [nucleus] <=> 1-phosphatidyl-1D-myo-inositol 4,5-bisphosphate (1-18:0, 2-18:1) [cytoplasm] | several | - | - | -
r_3623: 1-phosphatidyl-1D-myo-inositol 4,5-bisphosphate (1-18:1, 2-18:1) transport, cell envelope-cytoplasm | 1-phosphatidyl-1D-myo-inositol 4,5-bisphosphate (1-18:1, 2-18:1) [cell envelope] <=> 1-phosphatidyl-1D-myo-inositol 4,5-bisphosphate (1-18:1, 2-18:1) [cytoplasm] | several | - | - | -
r_3639: 1-phosphatidyl-1D-myo-inositol 4,5-bisphosphate (1-18:1, 2-18:1) transport, nucleus-cytoplasm | 1-phosphatidyl-1D-myo-inositol 4,5-bisphosphate (1-18:1, 2-18:1) [nucleus] <=> 1-phosphatidyl-1D-myo-inositol 4,5-bisphosphate (1-18:1, 2-18:1) [cytoplasm] | several | - | - | -
r_3624: 1-phosphatidyl-1D-myo-inositol 4-phosphate (1-16:0, 2-16:1) transport, cell envelope-cytoplasm | 1-phosphatidyl-1D-myo-inositol 4-phosphate (1-16:0, 2-16:1) [cell envelope] <=> 1-phosphatidyl-1D-myo-inositol 4-phosphate (1-16:0, 2-16:1) [cytoplasm] | several | - | - | -
r_3625: 1-phosphatidyl-1D-myo-inositol 4-phosphate (1-16:1, 2-16:1) transport, cell envelope-cytoplasm | 1-phosphatidyl-1D-myo-inositol 4-phosphate (1-16:1, 2-16:1) [cell envelope] <=> 1-phosphatidyl-1D-myo-inositol 4-phosphate (1-16:1, 2-16:1) [cytoplasm] | several | - | - | -
r_3626: 1-phosphatidyl-1D-myo-inositol 4-phosphate (1-18:0, 2-16:1) transport, cell envelope-cytoplasm | 1-phosphatidyl-1D-myo-inositol 4-phosphate (1-18:0, 2-16:1) [cell envelope] <=> 1-phosphatidyl-1D-myo-inositol 4-phosphate (1-18:0, 2-16:1) [cytoplasm] | several | - | - | -
r_3627: 1-phosphatidyl-1D-myo-inositol 4-phosphate (1-18:1, 2-16:1) transport, cell envelope-cytoplasm | 1-phosphatidyl-1D-myo-inositol 4-phosphate (1-18:1, 2-16:1) [cell envelope] <=> 1-phosphatidyl-1D-myo-inositol 4-phosphate (1-18:1, 2-16:1) [cytoplasm] | several | - | - | -
r_3628: 1-phosphatidyl-1D-myo-inositol 4-phosphate (1-16:0, 2-18:1) transport, cell envelope-cytoplasm | 1-phosphatidyl-1D-myo-inositol 4-phosphate (1-16:0, 2-18:1) [cell envelope] <=> 1-phosphatidyl-1D-myo-inositol 4-phosphate (1-16:0, 2-18:1) [cytoplasm] | several | - | - | -
r_3629: 1-phosphatidyl-1D-myo-inositol 4-phosphate (1-16:1, 2-18:1) transport, cell envelope-cytoplasm | 1-phosphatidyl-1D-myo-inositol 4-phosphate (1-16:1, 2-18:1) [cell envelope] <=> 1-phosphatidyl-1D-myo-inositol 4-phosphate (1-16:1, 2-18:1) [cytoplasm] | several | - | - | -
r_3630: 1-phosphatidyl-1D-myo-inositol 4-phosphate (1-18:0, 2-18:1) transport, cell envelope-cytoplasm | 1-phosphatidyl-1D-myo-inositol 4-phosphate (1-18:0, 2-18:1) [cell envelope] <=> 1-phosphatidyl-1D-myo-inositol 4-phosphate (1-18:0, 2-18:1) [cytoplasm] | several | - | - | -
r_3631: 1-phosphatidyl-1D-myo-inositol 4-phosphate (1-18:1, 2-18:1) transport, cell envelope-cytoplasm | 1-phosphatidyl-1D-myo-inositol 4-phosphate (1-18:1, 2-18:1) [cell envelope] <=> 1-phosphatidyl-1D-myo-inositol 4-phosphate (1-18:1, 2-18:1) [cytoplasm] | several | - | - | -
r_3640: diglyceride (1-16:0, 2-16:1) transport, nucleus-cytoplasm | diglyceride (1-16:0, 2-16:1) [nucleus] <=> diglyceride (1-16:0, 2-16:1) [cytoplasm] | several | - | - | -
r_3554: diglyceride (1-16:0, 2-16:1) transport, cytoplasm-ER membrane | diglyceride (1-16:0, 2-16:1) [cytoplasm] <=> diglyceride (1-16:0, 2-16:1) [endoplasmic reticulum membrane] | several | - | - | -
r_4088: diglyceride (1-16:0, 2-16:1) [endoplasmic reticulum membrane] SLIME rxn | diglyceride (1-16:0, 2-16:1) [endoplasmic reticulum membrane] => 0.568922 diglyceride backbone [endoplasmic reticulum membrane] + 0.256429 C16:0 chain [cytoplasm] + 0.254413 C16:1 chain [cytoplasm] | several | - | - | -
r_4058: diglyceride transport | diglyceride backbone [endoplasmic reticulum membrane] => diglyceride backbone [cytoplasm] | several | - | - | -
r_3588: diglyceride (1-16:0, 2-16:1) transport, cytoplasm-lipid particle | diglyceride (1-16:0, 2-16:1) [cytoplasm] <=> diglyceride (1-16:0, 2-16:1) [lipid particle] | several | - | - | -
r_3672: diglyceride (1-16:0, 2-16:1) transport, mitochondrial membrane-cytoplasm | diglyceride (1-16:0, 2-16:1) [mitochondrial membrane] <=> diglyceride (1-16:0, 2-16:1) [cytoplasm] | several | - | - | -
r_3641: diglyceride (1-16:1, 2-16:1) transport, nucleus-cytoplasm | diglyceride (1-16:1, 2-16:1) [nucleus] <=> diglyceride (1-16:1, 2-16:1) [cytoplasm] | several | - | - | -
r_3555: diglyceride (1-16:1, 2-16:1) transport, cytoplasm-ER membrane | diglyceride (1-16:1, 2-16:1) [cytoplasm] <=> diglyceride (1-16:1, 2-16:1) [endoplasmic reticulum membrane] | several | - | - | -
r_4090: diglyceride (1-16:1, 2-16:1) [endoplasmic reticulum membrane] SLIME rxn | diglyceride (1-16:1, 2-16:1) [endoplasmic reticulum membrane] => 0.56489 diglyceride backbone [endoplasmic reticulum membrane] + 0.508826 C16:1 chain [cytoplasm] | several | - | - | -
r_3589: diglyceride (1-16:1, 2-16:1) transport, cytoplasm-lipid particle | diglyceride (1-16:1, 2-16:1) [cytoplasm] <=> diglyceride (1-16:1, 2-16:1) [lipid particle] | several | - | - | -
r_3673: diglyceride (1-16:1, 2-16:1) transport, mitochondrial membrane-cytoplasm | diglyceride (1-16:1, 2-16:1) [mitochondrial membrane] <=> diglyceride (1-16:1, 2-16:1) [cytoplasm] | several | - | - | -
r_3642: diglyceride (1-18:0, 2-16:1) transport, nucleus-cytoplasm | diglyceride (1-18:0, 2-16:1) [nucleus] <=> diglyceride (1-18:0, 2-16:1) [cytoplasm] | several | - | - | -
r_3556: diglyceride (1-18:0, 2-16:1) transport, cytoplasm-ER membrane | diglyceride (1-18:0, 2-16:1) [cytoplasm] <=> diglyceride (1-18:0, 2-16:1) [endoplasmic reticulum membrane] | several | - | - | -
r_4092: diglyceride (1-18:0, 2-16:1) [endoplasmic reticulum membrane] SLIME rxn | diglyceride (1-18:0, 2-16:1) [endoplasmic reticulum membrane] => 0.59496 diglyceride backbone [endoplasmic reticulum membrane] + 0.254413 C16:1 chain [cytoplasm] + 0.284483 C18:0 chain [cytoplasm] | several | - | - | -
r_3590: diglyceride (1-18:0, 2-16:1) transport, cytoplasm-lipid particle | diglyceride (1-18:0, 2-16:1) [cytoplasm] <=> diglyceride (1-18:0, 2-16:1) [lipid particle] | several | - | - | -
r_3674: diglyceride (1-18:0, 2-16:1) transport, mitochondrial membrane-cytoplasm | diglyceride (1-18:0, 2-16:1) [mitochondrial membrane] <=> diglyceride (1-18:0, 2-16:1) [cytoplasm] | several | - | - | -
r_3643: diglyceride (1-18:1, 2-16:1) transport, nucleus-cytoplasm | diglyceride (1-18:1, 2-16:1) [nucleus] <=> diglyceride (1-18:1, 2-16:1) [cytoplasm] | several | - | - | -
r_3557: diglyceride (1-18:1, 2-16:1) transport, cytoplasm-ER membrane | diglyceride (1-18:1, 2-16:1) [cytoplasm] <=> diglyceride (1-18:1, 2-16:1) [endoplasmic reticulum membrane] | several | - | - | -
r_4094: diglyceride (1-18:1, 2-16:1) [endoplasmic reticulum membrane] SLIME rxn | diglyceride (1-18:1, 2-16:1) [endoplasmic reticulum membrane] => 0.592944 diglyceride backbone [endoplasmic reticulum membrane] + 0.254413 C16:1 chain [cytoplasm] + 0.282467 C18:1 chain [cytoplasm] | several | - | - | -
r_3591: diglyceride (1-18:1, 2-16:1) transport, cytoplasm-lipid particle | diglyceride (1-18:1, 2-16:1) [cytoplasm] <=> diglyceride (1-18:1, 2-16:1) [lipid particle] | several | - | - | -
r_3675: diglyceride (1-18:1, 2-16:1) transport, mitochondrial membrane-cytoplasm | diglyceride (1-18:1, 2-16:1) [mitochondrial membrane] <=> diglyceride (1-18:1, 2-16:1) [cytoplasm] | several | - | - | -
r_3644: diglyceride (1-16:0, 2-18:1) transport, nucleus-cytoplasm | diglyceride (1-16:0, 2-18:1) [nucleus] <=> diglyceride (1-16:0, 2-18:1) [cytoplasm] | several | - | - | -
r_3558: diglyceride (1-16:0, 2-18:1) transport, cytoplasm-ER membrane | diglyceride (1-16:0, 2-18:1) [cytoplasm] <=> diglyceride (1-16:0, 2-18:1) [endoplasmic reticulum membrane] | several | - | - | -
r_4089: diglyceride (1-16:0, 2-18:1) [endoplasmic reticulum membrane] SLIME rxn | diglyceride (1-16:0, 2-18:1) [endoplasmic reticulum membrane] => 0.59496 diglyceride backbone [endoplasmic reticulum membrane] + 0.256429 C16:0 chain [cytoplasm] + 0.282467 C18:1 chain [cytoplasm] | several | - | - | -
r_3592: diglyceride (1-16:0, 2-18:1) transport, cytoplasm-lipid particle | diglyceride (1-16:0, 2-18:1) [cytoplasm] <=> diglyceride (1-16:0, 2-18:1) [lipid particle] | several | - | - | -
r_3676: diglyceride (1-16:0, 2-18:1) transport, mitochondrial membrane-cytoplasm | diglyceride (1-16:0, 2-18:1) [mitochondrial membrane] <=> diglyceride (1-16:0, 2-18:1) [cytoplasm] | several | - | - | -
r_3645: diglyceride (1-16:1, 2-18:1) transport, nucleus-cytoplasm | diglyceride (1-16:1, 2-18:1) [nucleus] <=> diglyceride (1-16:1, 2-18:1) [cytoplasm] | several | - | - | -
r_3559: diglyceride (1-16:1, 2-18:1) transport, cytoplasm-ER membrane | diglyceride (1-16:1, 2-18:1) [cytoplasm] <=> diglyceride (1-16:1, 2-18:1) [endoplasmic reticulum membrane] | several | - | - | -
r_4091: diglyceride (1-16:1, 2-18:1) [endoplasmic reticulum membrane] SLIME rxn | diglyceride (1-16:1, 2-18:1) [endoplasmic reticulum membrane] => 0.592944 diglyceride backbone [endoplasmic reticulum membrane] + 0.254413 C16:1 chain [cytoplasm] + 0.282467 C18:1 chain [cytoplasm] | several | - | - | -
r_3593: diglyceride (1-16:1, 2-18:1) transport, cytoplasm-lipid particle | diglyceride (1-16:1, 2-18:1) [cytoplasm] <=> diglyceride (1-16:1, 2-18:1) [lipid particle] | several | - | - | -
r_3677: diglyceride (1-16:1, 2-18:1) transport, mitochondrial membrane-cytoplasm | diglyceride (1-16:1, 2-18:1) [mitochondrial membrane] <=> diglyceride (1-16:1, 2-18:1) [cytoplasm] | several | - | - | -
r_3646: diglyceride (1-18:0, 2-18:1) transport, nucleus-cytoplasm | diglyceride (1-18:0, 2-18:1) [nucleus] <=> diglyceride (1-18:0, 2-18:1) [cytoplasm] | several | - | - | -
r_3560: diglyceride (1-18:0, 2-18:1) transport, cytoplasm-ER membrane | diglyceride (1-18:0, 2-18:1) [cytoplasm] <=> diglyceride (1-18:0, 2-18:1) [endoplasmic reticulum membrane] | several | - | - | -
r_4093: diglyceride (1-18:0, 2-18:1) [endoplasmic reticulum membrane] SLIME rxn | diglyceride (1-18:0, 2-18:1) [endoplasmic reticulum membrane] => 0.623014 diglyceride backbone [endoplasmic reticulum membrane] + 0.284483 C18:0 chain [cytoplasm] + 0.282467 C18:1 chain [cytoplasm] | several | - | - | -
r_3594: diglyceride (1-18:0, 2-18:1) transport, cytoplasm-lipid particle | diglyceride (1-18:0, 2-18:1) [cytoplasm] <=> diglyceride (1-18:0, 2-18:1) [lipid particle] | several | - | - | -
r_3647: diglyceride (1-18:1, 2-18:1) transport, nucleus-cytoplasm | diglyceride (1-18:1, 2-18:1) [nucleus] <=> diglyceride (1-18:1, 2-18:1) [cytoplasm] | several | - | - | -
r_3561: diglyceride (1-18:1, 2-18:1) transport, cytoplasm-ER membrane | diglyceride (1-18:1, 2-18:1) [cytoplasm] <=> diglyceride (1-18:1, 2-18:1) [endoplasmic reticulum membrane] | several | - | - | -
r_4095: diglyceride (1-18:1, 2-18:1) [endoplasmic reticulum membrane] SLIME rxn | diglyceride (1-18:1, 2-18:1) [endoplasmic reticulum membrane] => 0.620998 diglyceride backbone [endoplasmic reticulum membrane] + 0.564934 C18:1 chain [cytoplasm] | several | - | - | -